One subsystem of AGORA2 Salmonella enterica subsp enterica serovar Paratyphi C strain, a genome-scale metabolic model of Salmonella enterica subsp enterica serovar Paratyphi C strain, version 2.01: 4 reactions and 2 genes.

1. salicylate,NADH:oxygen oxidoreductase, EC 1.14.13.1
   4-Hydroxymethylsalicylate + 2 proton + Nicotinamide adenine dinucleotide - reduced + O2 => 4-Hydroxymethylcatechol + Carbon dioxide + Water + Nicotinamide adenine dinucleotide  (cytosol)
   Genes: WP_000150104.1

2. salicylate,NADH:oxygen oxidoreductase, EC 1.14.13.1
   2 proton + m-Cresotic acid + Nicotinamide adenine dinucleotide - reduced + O2 => 4-Methylcatechol + Carbon dioxide + Water + Nicotinamide adenine dinucleotide  (cytosol)
   Genes: WP_000150104.1

3. Spore photoproduct lyase (EC 4.1.99.-)
   2-Methylnaphthalene + Fumarate => Naphthyl-2-methyl-succinic acid  (cytosol)
   Genes: WP_001076978.1

4. salicylate,NADH:oxygen oxidoreductase, EC 1.14.13.1
   3-Methylsalicylate + 2 proton + Nicotinamide adenine dinucleotide - reduced + O2 => 3-Methylcatechol + Carbon dioxide + Water + Nicotinamide adenine dinucleotide  (cytosol)
   Genes: WP_000150104.1

Subsystem: Naphthalene degradation